Arginine and proline metabolism in Plasmodium falciparum 3D7
Subsystem of ipfasbml (Nexia23/Plasmodium_abs_FBA), a genome-scale metabolic model of Plasmodium falciparum 3D7. It holds 8 reactions and 4 genes.

reaction | equation | compartment | EC | gene rule | PMID
L-Arginine amidinohydrolase | H2O + L-Arginine ⇌ L-Ornithine + Urea | cytoplasm | 3.5.3.1 | PF3D7_0906500 | -
L-Ornithine:2-oxo-acid aminotransferase | 2-Oxoglutarate + L-Ornithine ⇌ L-Glutamate + L-Glutamate 5-semialdehyde | cytoplasm | 2.6.1.13 | OAT [PF3D7_0608800] | -
L-erythro-4-hydroxyglutamate:2-oxoglutarate aminotransferase | 2-Oxoglutarate + L-erythro-4-Hydroxyglutamate ⇌ L-Glutamate + D-4-Hydroxy-2-oxoglutarate | cytoplasm | 2.6.1.1, 2.6.1.23 | AspAT [PF3D7_0204500] | -
L-Proline:NAD+ 5-oxidoreductase | NAD+ + L-Proline ⇌ NADH + H+ + (S)-1-Pyrroline-5-carboxylate | cytoplasm | 1.5.1.2 | PF3D7_1357900 | -
L-Proline:NADP+ 5-oxidoreductase | NADP+ + L-Proline ⇌ NADPH + H+ + (S)-1-Pyrroline-5-carboxylate | cytoplasm | 1.5.1.2 | PF3D7_1357900 | -
L-proline:(acceptor) oxidoreductase | L-Proline + Acceptor ⇌ (S)-1-Pyrroline-5-carboxylate + Reduced acceptor | cytoplasm | 1.5.99.8 | - | -
trans-4-Hydroxy-L-proline:NAD+ 5-oxidoreductase | NAD+ + trans-4-Hydroxy-L-proline ⇌ NADH + H+ + L-1-Pyrroline-3-hydroxy-5-carboxylate | cytoplasm | 1.5.1.2 | PF3D7_1357900 | -
trans-4-Hydroxy-L-proline:NADP+ 5-oxidoreductase | NADP+ + trans-4-Hydroxy-L-proline ⇌ NADPH + H+ + L-1-Pyrroline-3-hydroxy-5-carboxylate | cytoplasm | 1.5.1.2 | PF3D7_1357900 | -